A KEGG organism pathway
Organism: Mycobacterium sp. MOTT36Y (Prokaryotes > Bacteria > Actinomycetota > Mycobacterium)
Derived from the reference map by orthology, which does not show that the pathway is active here.

Reactions:
- Benzoyl phosphate => Benzoate. Benzoyl phosphate + H2O <=> Benzoate + Orthophosphate (R01421, EC 3.6.1.7). Catalysed by acylphosphatase: W7S_18090.
- Hydroxylaminobenzene => 2-Aminophenol. 2-Aminophenol <=> Hydroxylaminobenzene (R05383, EC 5.4.4.1). Catalysed by (hydroxyamino)benzene mutase: W7S_21220.
- Phenol => 4-Hydroxybenzoate. 4-Hydroxybenzoate <=> Phenol + CO2 (R01238, EC 4.1.1.61). Catalysed by flavin prenyltransferase: W7S_19840.
- Crotonoyl-CoA => (S)-3-Hydroxybutanoyl-CoA. (S)-3-Hydroxybutanoyl-CoA <=> Crotonoyl-CoA + H2O (R03026, EC 4.2.1.17). Catalysed by enoyl-CoA hydratase: W7S_05385, W7S_07400, W7S_15625, W7S_18680.
- Thiobenzamide => Thiobenzamide S-oxide. Thiobenzamide + Oxygen + NADPH + H+ <=> Thiobenzamide S-oxide + NADP+ + H2O (R07836, EC 1.14.13.-). Catalysed by monooxygenase: W7S_00880.
- Thiobenzamide S-oxide => Thiobenzamide S,S-dioxide. Thiobenzamide S-oxide + NADPH + H+ + Oxygen <=> Thiobenzamide S,S-dioxide + NADP+ + H2O (R07837, EC 1.14.13.-). Catalysed by monooxygenase: W7S_00880.
- Benzonitrile => Benzoate. Benzonitrile + 2 H2O <=> Benzoate + Ammonia (R05591, EC 3.5.5.1). Catalysed by nitrilase: W7S_20220.
- Benzamide => Benzoate. Benzamide + H2O <=> Benzoate + Ammonia (R05590, EC 3.5.1.4). Catalysed by amidase: W7S_02870, W7S_06385, W7S_09445, W7S_17875.

Name of this pathway: Aminobenzoate degradation - Mycobacterium sp. MOTT36Y
KEGG pathway mmm00627
Class: Metabolism > Xenobiotics biodegradation and metabolism
